Fatty acid oxidation in Escherichia coli KTE217
Subsystem of AGORA2 Escherichia coli KTE217, a genome-scale metabolic model of Escherichia coli KTE217, version 2.01. It holds 21 reactions and 24 genes.

reaction | equation | compartment | EC | gene rule | PMID
acetyl-CoA C-acyltransferase (butanoyl-CoA) (r) | Acetyl-CoA + Butanoyl-CoA <-> 3-Oxohexanoyl-CoA + CoA | cytosol | 2.3.1.16 | (WP_000438703.1 or A179_RS07580 or A179_RS22395 or A179_RS08150 or WP_001525185.1) or (A179_RS04755 or A179_RS08150 or A179_RS22395 or WP_000786535.1 or A179_RS07580 or WP_001525564.1) | -
acetyl-CoA C-acyltransferase (hexanoyl-CoA) (r) | Acetyl-CoA + Hexanoyl-CoA (n-C6:0CoA) <-> 3-Oxooctanoyl-CoA + CoA | cytosol | 2.3.1.16 | A179_RS07580 or WP_000438703.1 or A179_RS22395 or WP_001525185.1 or A179_RS08150 | -
acetyl-CoA C-acyltransferase (octanoyl-CoA) (r) | Acetyl-CoA + Octanoyl-CoA (n-C8:0CoA) <-> 3-Oxodecanoyl-CoA + CoA | cytosol | 2.3.1.16 | A179_RS22395 or WP_001525185.1 or A179_RS08150 or A179_RS07580 or WP_000438703.1 | -
acetyl-CoA C-acyltransferase (decanoyl-CoA) (r) | Acetyl-CoA + Decanoyl-CoA (n-C10:0CoA) <-> 3-Oxododecanoyl-CoA + CoA | cytosol | 2.3.1.16 | A179_RS22395 or WP_001525185.1 or A179_RS08150 or A179_RS07580 or WP_000438703.1 | -
acetyl-CoA C-acyltransferase (dodecanoyl-CoA) (r) | Acetyl-CoA + Dodecanoyl-CoA (n-C12:0CoA) <-> 3-Oxotetradecanoyl-CoA + CoA | cytosol | 2.3.1.16 | A179_RS07580 or WP_000438703.1 or A179_RS08150 or WP_001525185.1 or A179_RS22395 | -
acetyl-CoA C-acyltransferase (tetradecanoyl-CoA) (r) | Acetyl-CoA + Tetradecanoyl-CoA (n-C14:0CoA) <-> 3-oxopalmitoyl-CoA(4-) + CoA | cytosol | 2.3.1.16 | A179_RS22395 or A179_RS08150 or WP_001525185.1 or A179_RS07580 or WP_000438703.1 | -
O-Acylcarnitine acylhydrolase | H2O + O-Acylcarnitine <-> R total + L-Carnitine + H+ | cytosol | - | WP_000815435.1 or A179_RS15250 | -
crotonobetainyl-CoA: carnitine CoA transferase | L-Carnitine + crotonobetainyl-CoA <-> L-Carnitinyl-CoA + crotonobetaine | cytosol | 2.8.3.21 | A179_RS19315 | -
Butyrobetainyl-CoA conversion to crotonobetainyl-CoA | gamma-butyrobetainyl-CoA + NAD+ <-> crotonobetainyl-CoA + H+ + NADH | cytosol | - | - | -
Acylcoa Hydrolase, Cis, Cis-11, 14-Eicosadienoyl Coenzyme A | cis,cis-11,14-eicosadienoyl-CoA + H2O -> CoA + Cis,Cis-11,14-Eicosadienoic Acid + H+ | cytosol | - | A179_RS08500 or WP_000425448.1 or A179_RS16955 | -
(13Z,16Z)-Docosadi-13,16-enoyl-CoA hydrolase | (13Z,16Z)-Docosadi-13,16-enoyl-CoA + H2O <-> CoA + 13,16-Docosadienoic acid + 2 H+ | cytosol | - | A179_RS16955 or A179_RS08500 or WP_000425448.1 | -
fatty-acyl-ACP hydrolase | H2O + Octanoyl-ACP (n-C8:0ACP) -> acyl carrier protein + H+ + octanoate (n-C8:0) | cytosol | 3.1.2.21 | WP_000425448.1 or A179_RS08500 or A179_RS16955 | -
Acetyl Coenzyme A Acp Transacylase | acyl carrier protein + Acetyl-CoA <-> Acetyl-ACP + CoA | cytosol | 2.3.1.38 | A179_RS13575 and A179_RS13555 | -
fatty-acyl-ACP hydrolase | Decanoyl-ACP (n-C10:0ACP) + H2O <-> acyl carrier protein + caprate + H+ | cytosol | - | A179_RS08500 or WP_000425448.1 or A179_RS16955 | -
Malonyl Coenzyme A-Acp Transacylase | acyl carrier protein + Malonyl-CoA <-> CoA + Malonyl-[acyl-carrier protein] | cytosol | 2.3.1.85 | WP_000191379.1 or A179_RS13570 | -
(3S)-3-Hydroxyacyl-CoA:NAD+ oxidoreductase | (S)-3-Hydroxyacyl-CoA + NAD+ <-> 3-Oxoacyl-CoA + H+ + NADH | cytosol | - | A179_RS07585 or A179_RS22390 | -
Palmitoyl Coenzyme A Hydrolase | clupanodonyl CoA + H2O -> clupanodonic acid + CoA + H+ | cytosol | 3.1.2.2 | A179_RS16955 or A179_RS08500 or WP_000425448.1 | -
Palmitoyl Coenzyme A Hydrolase | 11Z,14Z,17Z-Eicosatrienoyl Coenzyme A + H2O -> 11,14,17-Eicosatrienoic acid + CoA + H+ | cytosol | 3.1.2.2 | A179_RS16955 or A179_RS08500 or WP_000425448.1 | -
Palmitoyl Coenzyme A Hydrolase | adrenyl coenzyme A + H2O -> adrenic acid + CoA + H+ | cytosol | 3.1.2.2 | A179_RS16955 or WP_000425448.1 or A179_RS08500 | -
Palmitoyl-CoA:retinol O-acyltransferase | O2 + Palmitoyl-CoA (n-C16:0CoA) + All-trans-Retinol -> Retinyl Palmitate + CoA + H2O | cytosol | - | WP_001525294.1 or WP_000086709.1 or A179_RS07795 | -
(5-Glutamyl)-Peptide:Amino-Acid 5-Glutamyltransferase Arachidonic Acid Metabolism | H2O + leukotriene C4(2-) <-> L-glutamate + Leukotriene D4 | cytosol | 3.4.19.14 | WP_000513804.1 | -